One subsystem of AGORA2 Acinetobacter baumannii AB TG2022, a genome-scale metabolic model of Acinetobacter baumannii AB TG2022, version 2.01: 307 reactions (part 2 of 2).

151. Glycyl-L-proline transport via ABC system, periplasmatic
   ATP [cytosol] + Glycylproline [periplasm] + H2O [cytosol] -> ADP [cytosol] + Glycylproline [cytosol] + H+ [cytosol] + phosphate [cytosol]

152. Glycyl-L-tyrosine diffusion extracellular to periplasm
   Glycyl-L-tyrosine [extracellular space] <-> Glycyl-L-tyrosine [periplasm]

153. Glycyl-L-tyrosine transport via ABC system, periplasmatic
   ATP [cytosol] + Glycyl-L-tyrosine [periplasm] + H2O [cytosol] -> ADP [cytosol] + Glycyl-L-tyrosine [cytosol] + H+ [cytosol] + phosphate [cytosol]

154. Glycine diffusion extracellular to periplasm
   Glycine [extracellular space] <-> Glycine [periplasm]

155. Glycine Reversible Transport via Proton Symport, periplasmatic
   Glycine [periplasm] + H+ [periplasm] <-> Glycine [cytosol] + H+ [cytosol]

156. Water diffusion extracellular to periplasm
   H2O [extracellular space] <-> H2O [periplasm]

157. H2O Transport via Diffusion, periplasmatic
   H2O [periplasm] <-> H2O [cytosol]

158. Malonate diffusion extracellular to periplasm
   Malonate [extracellular space] <-> Malonate [periplasm]

159. Transport of malonate [extraorganism-cytosol](secondary symport), periplasmatic
   Malonate [periplasm] + Sodium [periplasm] <-> Malonate [cytosol] + Sodium [cytosol]

160. Hexadecanoate (n-C16:0) diffusion extracellular to periplasm
   Hexadecanoate (n-C16:0) [extracellular space] <-> Hexadecanoate (n-C16:0) [periplasm]

161. Hexadecanoate transport via proton symport, periplasmatic
   H+ [periplasm] + Hexadecanoate (n-C16:0) [periplasm] -> H+ [cytosol] + Hexadecanoate (n-C16:0) [cytosol]

162. hexanesulfonate diffusion extracellular to periplasm
   hexanesulfonate [extracellular space] <-> hexanesulfonate [periplasm]

163. hexanesulfonate transport via ABC system, periplasmatic
   ATP [cytosol] + H2O [cytosol] + hexanesulfonate [periplasm] -> ADP [cytosol] + H+ [cytosol] + hexanesulfonate [cytosol] + phosphate [cytosol]

164. Mercury (Hg+2) ABC transporter, periplasmatic
   ATP [cytosol] + H2O [cytosol] + Hg2+ [cytosol] -> ADP [cytosol] + H+ [cytosol] + Hg2+ [periplasm] + phosphate [cytosol]

165. Hg2+ diffusion extracellular to periplasm
   Hg2+ [extracellular space] <-> Hg2+ [periplasm]

166. L-histidine diffusion extracellular to periplasm
   L-histidine [extracellular space] <-> L-histidine [periplasm]

167. Transport of L-Histidine by Y+ Transporter, periplasmatic
   L-histidine [cytosol] <-> L-histidine [periplasm]

168. L-histidine transport via ABC system, periplasmatic, EC 3.6.3.21
   ATP [cytosol] + H2O [cytosol] + L-histidine [periplasm] -> ADP [cytosol] + H+ [cytosol] + L-histidine [cytosol] + phosphate [cytosol]

169. L histidine transport in via proton symport, periplasmatic
   H+ [periplasm] + L-histidine [periplasm] -> H+ [cytosol] + L-histidine [cytosol]

170. Hypoxanthine diffusion extracellular to periplasm
   Hypoxanthine [extracellular space] <-> Hypoxanthine [periplasm]

171. Hypoxanthine Transport, periplasmatic
   Hypoxanthine [periplasm] <-> Hypoxanthine [cytosol]

172. proton diffusion extracellular to periplasm
   H+ [extracellular space] <-> H+ [periplasm]

173. L-isoleucine diffusion extracellular to periplasm
   L-isoleucine [extracellular space] <-> L-isoleucine [periplasm]

174. L-isoleucine reversible transport via proton symport, periplasmatic
   H+ [periplasm] + L-isoleucine [periplasm] <-> H+ [cytosol] + L-isoleucine [cytosol]

175. Isethionic acid diffusion extracellular to periplasm
   Isethionic acid [extracellular space] <-> Isethionic acid [periplasm]

176. isethionate transport via ABC system, periplasmatic
   ATP [cytosol] + H2O [cytosol] + Isethionic acid [periplasm] -> ADP [cytosol] + H+ [cytosol] + Isethionic acid [cytosol] + phosphate [cytosol]

177. D-lactate diffusion extracellular to periplasm
   D-lactate [extracellular space] <-> D-lactate [periplasm]

178. D-Lactate Transport via Proton Symport, periplasmatic
   H+ [periplasm] + D-lactate [periplasm] <-> H+ [cytosol] + D-lactate [cytosol]

179. L-lactate diffusion extracellular to periplasm
   L-lactate [extracellular space] <-> L-lactate [periplasm]

180. L-Lactate Reversible Transport via Proton Symport, periplasmatic
   H+ [periplasm] + L-lactate [periplasm] <-> H+ [cytosol] + L-lactate [cytosol]

181. L-cysteate(1-) diffusion extracellular to periplasm
   L-cysteate(1-) [extracellular space] <-> L-cysteate(1-) [periplasm]

182. L-cysteate transport via ABC system, periplasmatic
   L-cysteate(1-) [periplasm] + ATP [cytosol] + H2O [cytosol] -> L-cysteate(1-) [cytosol] + ADP [cytosol] + H+ [cytosol] + phosphate [cytosol]

183. L-leucine diffusion extracellular to periplasm
   L-leucine [extracellular space] <-> L-leucine [periplasm]

184. L-leucine reversible transport via proton symport, periplasmatic
   H+ [periplasm] + L-leucine [periplasm] <-> H+ [cytosol] + L-leucine [cytosol]

185. L-lysine diffusion extracellular to periplasm
   L-lysine [extracellular space] <-> L-lysine [periplasm]

186. L-lysine transport out via proton antiport (cytoplasm to extracellular), periplasmatic
   H+ [periplasm] + L-lysine [cytosol] -> H+ [cytosol] + L-lysine [periplasm]

187. Maltose diffusion extracellular to periplasm
   Maltose [extracellular space] <-> Maltose [periplasm]

188. maltose transport via PEP:Pyr PTS, periplasmatic
   Maltose [periplasm] + Phosphoenolpyruvate [cytosol] -> Maltose 6-phosphate [cytosol] + Pyruvate [cytosol]

189. (S)-malate(2-) diffusion extracellular to periplasm
   L-malate [extracellular space] <-> L-malate [periplasm]

190. Malate transport via proton symport (2 H), periplasmatic
   2 H+ [periplasm] + L-malate [periplasm] -> 2 H+ [cytosol] + L-malate [cytosol]

191. L-malate reversible transport via proton symport, periplasmatic
   H+ [periplasm] + L-malate [periplasm] <-> H+ [cytosol] + L-malate [cytosol]

192. D-Mannose diffusion extracellular to periplasm
   D-Mannose [extracellular space] <-> D-Mannose [periplasm]

193. D-mannose transport via PEP:Pyr PTS, periplasmatic
   D-Mannose [periplasm] + Phosphoenolpyruvate [cytosol] -> D-Mannose 6-phosphate [cytosol] + Pyruvate [cytosol]

194. methanol diffusion extracellular to periplasm
   methanol [extracellular space] <-> methanol [periplasm]

195. Methanol Diffusion, periplasmatic
   methanol [periplasm] <-> methanol [cytosol]

196. L-methionyl-L-alanine diffusion extracellular to periplasm
   L-methionyl-L-alanine [extracellular space] <-> L-methionyl-L-alanine [periplasm]

197. L-methionyl-L-alanine transport via ABC system, periplasmatic
   ATP [cytosol] + H2O [cytosol] + L-methionyl-L-alanine [periplasm] -> ADP [cytosol] + H+ [cytosol] + L-methionyl-L-alanine [cytosol] + phosphate [cytosol]

198. L-methionine-R-sulfoxide diffusion extracellular to periplasm
   L-methionine-R-sulfoxide [extracellular space] <-> L-methionine-R-sulfoxide [periplasm]

199. L-methionine R-oxide transport via ABC system, periplasmatic
   ATP [cytosol] + H2O [cytosol] + L-methionine-R-sulfoxide [periplasm] -> ADP [cytosol] + H+ [cytosol] + L-methionine-R-sulfoxide [cytosol] + phosphate [cytosol]

200. L-Methionine Sulfoxide diffusion extracellular to periplasm
   L-Methionine Sulfoxide [extracellular space] <-> L-Methionine Sulfoxide [periplasm]

201. L-methionine S-oxide transport via ABC system, periplasmatic
   ATP [cytosol] + H2O [cytosol] + L-Methionine Sulfoxide [periplasm] -> ADP [cytosol] + H+ [cytosol] + L-Methionine Sulfoxide [cytosol] + phosphate [cytosol]

202. D-Methionine diffusion extracellular to periplasm
   D-Methionine [extracellular space] <-> D-Methionine [periplasm]

203. D-methionine transport via ABC system, periplasmatic
   ATP [cytosol] + H2O [cytosol] + D-Methionine [periplasm] -> ADP [cytosol] + H+ [cytosol] + D-Methionine [cytosol] + phosphate [cytosol]

204. L-methionine diffusion extracellular to periplasm
   L-methionine [extracellular space] <-> L-methionine [periplasm]

205. L-methionine transport via ABC system, periplasmatic
   ATP [cytosol] + H2O [cytosol] + L-methionine [periplasm] -> ADP [cytosol] + H+ [cytosol] + L-methionine [cytosol] + phosphate [cytosol]

206. magnesium diffusion extracellular to periplasm
   magnesium [extracellular space] <-> magnesium [periplasm]

207. magnesium transport via ABC system, periplasmatic
   ATP [cytosol] + H2O [cytosol] + magnesium [periplasm] -> ADP [cytosol] + H+ [cytosol] + magnesium [cytosol] + phosphate [cytosol]

208. magnesium transport in/out via permease (no H+), periplasmatic
   magnesium [cytosol] <-> magnesium [periplasm]

209. Menaquinone Secretion/ Uptake (Menaquinone 8), periplasmatic
   Menaquinone 8 [cytosol] <-> Menaquinone 8 [periplasm]

210. Menaquinone 8 diffusion extracellular to periplasm
   Menaquinone 8 [extracellular space] <-> Menaquinone 8 [periplasm]

211. Mn2+ diffusion extracellular to periplasm
   Mn2+ [extracellular space] <-> Mn2+ [periplasm]

212. manganese transport in via proton symport, periplasmatic
   H+ [periplasm] + Mn2+ [periplasm] -> H+ [cytosol] + Mn2+ [cytosol]

213. D-Mannitol diffusion extracellular to periplasm
   D-Mannitol [extracellular space] <-> D-Mannitol [periplasm]

214. mannitol transport via PEP:Pyr PTS, periplasmatic
   D-Mannitol [periplasm] + Phosphoenolpyruvate [cytosol] -> D-Mannitol 1-phosphate [cytosol] + Pyruvate [cytosol]

215. 3-(n-Morpholino)Propanesulfonic Acid diffusion extracellular to periplasm
   3-(n-Morpholino)Propanesulfonic Acid [extracellular space] <-> 3-(n-Morpholino)Propanesulfonic Acid [periplasm]

216. MOPS transport via ABC system, periplasmatic
   ATP [cytosol] + H2O [cytosol] + 3-(n-Morpholino)Propanesulfonic Acid [periplasm] -> ADP [cytosol] + H+ [cytosol] + 3-(n-Morpholino)Propanesulfonic Acid [cytosol] + phosphate [cytosol]

217. methanesulfonate diffusion extracellular to periplasm
   methanesulfonate [extracellular space] <-> methanesulfonate [periplasm]

218. methanesulfonate transport via ABC system (periplasm), periplasmatic
   ATP [cytosol] + H2O [cytosol] + methanesulfonate [periplasm] -> ADP [cytosol] + H+ [cytosol] + methanesulfonate [cytosol] + phosphate [cytosol]

219. Sodium diffusion extracellular to periplasm
   Sodium [extracellular space] <-> Sodium [periplasm]

220. Nicotinate diffusion extracellular to periplasm
   Nicotinate [extracellular space] <-> Nicotinate [periplasm]

221. Uptake of Nicotinic Acid , periplasmatic
   Nicotinate [periplasm] -> Nicotinate [cytosol]

222. Nitrosochloramphenicol diffusion extracellular to periplasm
   Nitrosochloramphenicol [extracellular space] <-> Nitrosochloramphenicol [periplasm]

223. Nitrosochloramphenicol transport, reversible, hypothetical reaction, periplasmatic
   Nitrosochloramphenicol [periplasm] <-> Nitrosochloramphenicol [cytosol]

224. Transport of Ammonium ion, periplasmatic
   Ammonium [periplasm] <-> Ammonium [cytosol]

225. Ammonium diffusion extracellular to periplasm
   Ammonium [extracellular space] <-> Ammonium [periplasm]

226. NMN diffusion extracellular to periplasm
   NMN [extracellular space] <-> NMN [periplasm]

227. NMN permease, periplasmatic
   NMN [periplasm] -> NMN [cytosol]

228. Nitrite diffusion extracellular to periplasm
   Nitrite [extracellular space] <-> Nitrite [periplasm]

229. Nitrate diffusion extracellular to periplasm
   Nitrate [extracellular space] <-> Nitrate [periplasm]

230. nitrate transport via ABC system, periplasmatic, EC 3.6.3.26
   ATP [cytosol] + H2O [cytosol] + Nitrate [periplasm] -> ADP [cytosol] + H+ [cytosol] + Nitrate [cytosol] + phosphate [cytosol]

231. nitrate transport in via proton symport, periplasmatic
   H+ [periplasm] + Nitrate [periplasm] -> H+ [cytosol] + Nitrate [cytosol]

232. Nitrazepam, Benzalin, Neozepam diffusion extracellular to periplasm
   Nitrazepam, Benzalin, Neozepam [extracellular space] <-> Nitrazepam, Benzalin, Neozepam [periplasm]

233. Nitrazepam transport, reversible, hypothetical reaction, periplasmatic
   Nitrazepam, Benzalin, Neozepam [periplasm] <-> Nitrazepam, Benzalin, Neozepam [cytosol]

234. O2 transport in via diffusion, periplasmatic
   O2 [periplasm] -> O2 [cytosol]

235. O2 diffusion extracellular to periplasm
   O2 [extracellular space] <-> O2 [periplasm]

236. octadecanoate (n-C18:0) diffusion extracellular to periplasm
   octadecanoate (n-C18:0) [extracellular space] <-> octadecanoate (n-C18:0) [periplasm]

237. Octadecanoate transport via proton symport, periplasmatic
   H+ [periplasm] + octadecanoate (n-C18:0) [periplasm] -> H+ [cytosol] + octadecanoate (n-C18:0) [cytosol]

238. Oxalate secretion by diffusion, periplasmatic
   oxalate(2-) [cytosol] -> oxalate(2-) [periplasm]

239. oxalate(2-) diffusion extracellular to periplasm
   oxalate(2-) [extracellular space] <-> oxalate(2-) [periplasm]

240. phenylacetate diffusion extracellular to periplasm
   phenylacetate [extracellular space] <-> phenylacetate [periplasm]

241. phenylacetate transport in via proton symporter, periplasmatic
   H+ [periplasm] + phenylacetate [periplasm] <-> H+ [cytosol] + phenylacetate [cytosol]

242. Lead diffusion extracellular to periplasm
   Lead [extracellular space] <-> Lead [periplasm]

243. Lead (Pb+2) ABC transporter, periplasmatic
   ATP [cytosol] + H2O [cytosol] + Lead [cytosol] -> ADP [cytosol] + H+ [cytosol] + Lead [periplasm] + phosphate [cytosol]

244. Protoheme diffusion extracellular to periplasm
   Protoheme [extracellular space] <-> Protoheme [periplasm]

245. Heme transport via ABC system, periplasmatic
   ATP [cytosol] + H2O [cytosol] + Protoheme [periplasm] -> ADP [cytosol] + H+ [cytosol] + Protoheme [cytosol] + phosphate [cytosol]

246. L-phenylalanine diffusion extracellular to periplasm
   L-phenylalanine [extracellular space] <-> L-phenylalanine [periplasm]

247. L-phenylalanine transport via proton symport, periplasmatic
   H+ [periplasm] + L-phenylalanine [periplasm] -> H+ [cytosol] + L-phenylalanine [cytosol]

248. Transport of L-Phenylalanine  via Diffusion, periplasmatic
   L-phenylalanine [periplasm] <-> L-phenylalanine [cytosol]

249. keto-phenylpyruvate diffusion extracellular to periplasm
   keto-phenylpyruvate [extracellular space] <-> keto-phenylpyruvate [periplasm]

250. Phenylpyruvate transport in via proton symport reversible, periplasmatic
   H+ [periplasm] + keto-phenylpyruvate [periplasm] <-> H+ [cytosol] + keto-phenylpyruvate [cytosol]

251. Pimelate diffusion extracellular to periplasm
   Pimelate [extracellular space] <-> Pimelate [periplasm]

252. pimelate transport via diffusion, reversible, periplasmatic
   Pimelate [periplasm] <-> Pimelate [cytosol]

253. phosphate transport via ABC system, periplasmatic
   ATP [cytosol] + H2O [cytosol] + phosphate [periplasm] -> ADP [cytosol] + H+ [cytosol] + 2 phosphate [cytosol]

254. PIt6b irreversible, periplasmatic
   H+ [periplasm] + phosphate [periplasm] -> H+ [cytosol] + phosphate [cytosol]

255. PIt7ir, periplasmatic
   3 Sodium [periplasm] + phosphate [periplasm] -> 3 Sodium [cytosol] + phosphate [cytosol]

256. hydrogenphosphate diffusion extracellular to periplasm
   phosphate [extracellular space] <-> phosphate [periplasm]

257. (R)-Pantothenate diffusion extracellular to periplasm
   (R)-Pantothenate [extracellular space] <-> (R)-Pantothenate [periplasm]

258. Pantothenate sodium symporter, periplasmatic
   Sodium [periplasm] + (R)-Pantothenate [periplasm] -> Sodium [cytosol] + (R)-Pantothenate [cytosol]

259. Diphosphate export via proton symport, periplasmatic
   H+ [cytosol] + Diphosphate [cytosol] -> H+ [periplasm] + Diphosphate [periplasm]

260. Diphosphate diffusion extracellular to periplasm
   Diphosphate [extracellular space] <-> Diphosphate [periplasm]

261. L-proline diffusion extracellular to periplasm
   L-proline [extracellular space] <-> L-proline [periplasm]

262. Transport of Proline via Pat4, periplasmatic
   L-proline [periplasm] <-> L-proline [cytosol]

263. L-proline transport via ABC system, periplasmatic
   ATP [cytosol] + H2O [cytosol] + L-proline [periplasm] -> ADP [cytosol] + H+ [cytosol] + phosphate [cytosol] + L-proline [cytosol]

264. L proline transport in via proton symport, periplasmatic
   H+ [periplasm] + L-proline [periplasm] -> H+ [cytosol] + L-proline [cytosol]

265. Na+/Proline-L Symporter, periplasmatic
   Sodium [periplasm] + L-proline [periplasm] -> Sodium [cytosol] + L-proline [cytosol]

266. Riboflavin diffusion extracellular to periplasm
   Riboflavin [extracellular space] <-> Riboflavin [periplasm]

267. riboflavin transport in via proton symport reversible, periplasmatic
   H+ [periplasm] + Riboflavin [periplasm] <-> H+ [cytosol] + Riboflavin [cytosol]

268. Salicin diffusion extracellular to periplasm
   Salicin [extracellular space] <-> Salicin [periplasm]

269. salicin transport via PEP:Pyr PTS, periplasmatic
   Phosphoenolpyruvate [cytosol] + Salicin [periplasm] -> Pyruvate [cytosol] + Salicin 6-phosphate [cytosol]

270. D-glucitol diffusion extracellular to periplasm
   D-glucitol [extracellular space] <-> D-glucitol [periplasm]

271. D sorbitol transport via PEPPyr PTS, periplasmatic
   Phosphoenolpyruvate [cytosol] + D-glucitol [periplasm] -> Pyruvate [cytosol] + D-Sorbitol 6-phosphate [cytosol]

272. D-serine diffusion extracellular to periplasm
   D-serine [extracellular space] <-> D-serine [periplasm]

273. d_Serine transport via proton symport, periplasmatic
   H+ [periplasm] + D-serine [periplasm] <-> H+ [cytosol] + D-serine [cytosol]

274. L-serine diffusion extracellular to periplasm
   L-serine [extracellular space] <-> L-serine [periplasm]

275. L-serine reversible transport via proton symport, periplasmatic
   H+ [periplasm] + L-serine [periplasm] <-> H+ [cytosol] + L-serine [cytosol]

276. sulfate diffusion extracellular to periplasm
   sulfate [extracellular space] <-> sulfate [periplasm]

277. sulfate transport in via proton symport, periplasmatic
   H+ [periplasm] + sulfate [periplasm] <-> H+ [cytosol] + sulfate [cytosol]

278. sulfate transport via ABC system, periplasmatic, EC 3.6.3.25
   ATP [cytosol] + H2O [cytosol] + sulfate [periplasm] -> ADP [cytosol] + H+ [cytosol] + phosphate [cytosol] + sulfate [cytosol]

279. Spermidine diffusion extracellular to periplasm
   Spermidine [extracellular space] <-> Spermidine [periplasm]

280. spermidine transport via ABC system, periplasmatic, EC 3.6.3.31
   ATP [cytosol] + H2O [cytosol] + Spermidine [periplasm] -> ADP [cytosol] + H+ [cytosol] + phosphate [cytosol] + Spermidine [cytosol]

281. Succinate diffusion extracellular to periplasm
   Succinate [extracellular space] <-> Succinate [periplasm]

282. succinate transport via proton symport (2 H), periplasmatic
   2 H+ [periplasm] + Succinate [periplasm] -> 2 H+ [cytosol] + Succinate [cytosol]

283. Succinate transport via diffusion, periplasmatic
   Succinate [cytosol] <-> Succinate [periplasm]

284. Sucrose diffusion extracellular to periplasm
   Sucrose [extracellular space] <-> Sucrose [periplasm]

285. sucrose transport via PEP:Pyr PTS, periplasmatic
   Phosphoenolpyruvate [cytosol] + Sucrose [periplasm] -> Pyruvate [cytosol] + Sucrose 6-phosphate [cytosol]

286. sulfoacetate diffusion extracellular to periplasm
   sulfoacetate [extracellular space] <-> sulfoacetate [periplasm]

287. sulfoacetate transport via ABC system, periplasmatic
   ATP [cytosol] + H2O [cytosol] + sulfoacetate [periplasm] -> ADP [cytosol] + H+ [cytosol] + phosphate [cytosol] + sulfoacetate [cytosol]

288. Taurine diffusion extracellular to periplasm
   Taurine [extracellular space] <-> Taurine [periplasm]

289. taurine transport via ABC system, periplasmatic, EC 3.6.3.36
   ATP [cytosol] + H2O [cytosol] + Taurine [periplasm] -> ADP [cytosol] + H+ [cytosol] + phosphate [cytosol] + Taurine [cytosol]

290. Thiamin diffusion extracellular to periplasm
   Thiamin [extracellular space] <-> Thiamin [periplasm]

291. Thiamine Transport in via Proton Antiport, periplasmatic
   H+ [cytosol] + Thiamin [periplasm] <-> H+ [periplasm] + Thiamin [cytosol]

292. Trehalose diffusion extracellular to periplasm
   Trehalose [extracellular space] <-> Trehalose [periplasm]

293. trehalose transport via PEP:Pyr PTS, periplasmatic, EC 2.7.1.69
   Phosphoenolpyruvate [cytosol] + Trehalose [periplasm] -> Pyruvate [cytosol] + alpha,alpha-Trehalose 6-phosphate [cytosol]

294. L-tryptophan diffusion extracellular to periplasm
   L-tryptophan [extracellular space] <-> L-tryptophan [periplasm]

295. L-tryptophan reversible transport via proton symport, periplasmatic
   H+ [periplasm] + L-tryptophan [periplasm] <-> H+ [cytosol] + L-tryptophan [cytosol]

296. thiosulfate(2-) diffusion extracellular to periplasm
   thiosulfate(2-) [extracellular space] <-> thiosulfate(2-) [periplasm]

297. thiosulfate transport via ABC system, periplasmatic, EC 3.6.3.25
   ATP [cytosol] + H2O [cytosol] + thiosulfate(2-) [periplasm] -> ADP [cytosol] + H+ [cytosol] + phosphate [cytosol] + thiosulfate(2-) [cytosol]

298. tetradecanoate (n-C14:0) diffusion extracellular to periplasm
   tetradecanoate (n-C14:0) [extracellular space] <-> tetradecanoate (n-C14:0) [periplasm]

299. Tetradecanoate transport via proton symport, periplasmatic
   H+ [periplasm] + tetradecanoate (n-C14:0) [periplasm] -> H+ [cytosol] + tetradecanoate (n-C14:0) [cytosol]

300. L-tyrosine diffusion extracellular to periplasm
   L-tyrosine [extracellular space] <-> L-tyrosine [periplasm]

301. L-tyrosine reversible transport via proton symport, periplasmatic
   H+ [periplasm] + L-tyrosine [periplasm] <-> H+ [cytosol] + L-tyrosine [cytosol]

302. uracil diffusion extracellular to periplasm
   uracil [extracellular space] <-> uracil [periplasm]

303. uracil transport in via proton symport, periplasmatic
   H+ [periplasm] + uracil [periplasm] -> H+ [cytosol] + uracil [cytosol]

304. L-valine diffusion extracellular to periplasm
   L-valine [extracellular space] <-> L-valine [periplasm]

305. L-valine reversible transport via proton symport, periplasmatic
   H+ [periplasm] + L-valine [periplasm] <-> H+ [cytosol] + L-valine [cytosol]

306. Xanthine diffusion extracellular to periplasm
   Xanthine [extracellular space] <-> Xanthine [periplasm]

307. xanthine transport in via proton symport, periplasmatic
   H+ [periplasm] + Xanthine [periplasm] -> H+ [cytosol] + Xanthine [cytosol]

Subsystem: Transport, periplasmatic